Peptidoglycan biosynthesis in Gardnerella vaginalis
Subsystem of 2702.108 (emmamglass/bacterialvaginosis_interactions), a genome-scale metabolic model of Gardnerella vaginalis. It holds 8 reactions and 6 genes.
The model file names no subsystems; reactions are grouped by the subsystem or pathway that their identifiers have in BiGG, VMH, KEGG or MetaCyc, so a group may be only a fragment of its pathway.
Identifiers like slac:SKTS_14590 are KEGG genes, often of other species, which seem to stand in for this genome's matching genes.

- UDP-N-acetylmuramoyl-L-alanyl-D-glutamyl-L-lysine + ATP + Ala-Ala ⇌ UDP-N-acetylmuramoyl-L-alanyl-D-glutamyl-L-lysyl-D-alanyl-D-alanine + ADP + Phosphate + H+ in the cytosol. Udp-N-Acetylmuramoyl-L-Alanyl-D-Glutamyl-L-Lysine:Alanyl-D-Alanine Ligase (Adp-Forming) (EC 6.3.2.10), encoded by slac:SKTS_14590 or gva:HMPREF0424_1105.
- Bactoprenyl diphosphate + H2O → Phosphate + 2 H+ + Undecaprenylphosphate in the cytosol. Undecaprenyl-diphosphate phosphohydrolase (EC 3.6.1.27), encoded by slu:KE3_1649.
- Undecaprenylphosphate + UDPMurAc(oyl-L-Ala-D-gamma-Glu-L-Lys-D-Ala-D-Ala) ⇌ MurAc(oyl-L-Ala-D-gamma-Glu-L-Lys-D-Ala-D-Ala)-diphospho- undecaprenol + UMP in the cytosol. Udpmurac(Oyl-L-Ala-D-Gamma-Glu-L-Lys-D-Ala-D-Ala):Undecaprenyl-Phosphate Phospho-N-Acetylmuramoyl-Pentapeptide-Transferase (EC 2.7.8.13), encoded by gva:HMPREF0424_1104.
- UDP-N-acetylmuramoyl-L-alanyl-D-glutamyl-6-carboxy-L-lysyl-D-alanyl- D-alanine + Undecaprenylphosphate ⇌ Undecaprenyl-diphospho-N-acetylmuramoyl-L-alanyl-D-glutamyl-meso-2-6-diaminopimeloyl-D-alanyl-D-alanine + UMP in the cytosol. Udp-N-Acetylmuramoyl-L-Alanyl-Gamma-D-Glutamyl-Meso-2,6-Diaminopimeloyl-D-Alanyl-D-Alanine:Undecaprenyl-Phosphate Phospho-N-Acetylmuramoyl-Pentapeptide-Transferase (EC 2.7.8.13), encoded by gva:HMPREF0424_1104.
- Undecaprenyl-diphospho-N-acetylmuramoyl-L-alanyl-D-glutamyl-meso-2-6-diaminopimeloyl-D-alanyl-D-alanine + UDP-N-acetylglucosamine ⇌ Undecaprenyl-diphospho-N-acetylmuramoyl--N-acetylglucosamine-L-ala-D-glu-meso-2-6-diaminopimeloyl-D-ala-D-ala + UDP in the cytosol. Udp-N-Acetyl-D-Glucosamine:Undecaprenyl-Diphospho-N-Acetylmuramoyl-L-Alanyl-Gamma-D-Glutamyl-Meso-2,6-Diaminopimeloyl-D-Alanyl-D-Alanine 4-Beta-N-Acetylglucosaminlytransferase (EC 2.4.1.227), encoded by gva:HMPREF0424_1101 or lxy:O159_16300.
- UDP-N-acetylglucosamine + MurAc(oyl-L-Ala-D-gamma-Glu-L-Lys-D-Ala-D-Ala)-diphospho- undecaprenol ⇌ Undecaprenyl-diphospho-N-acetylmuramoyl-(N-acetylglucosamine)-L-alanyl-gamma-D-glutamyl-L-lysyl-D-alanyl-D-alanine + UDP in the cytosol. Udp-N-Acetyl-D-Glucosamine:N-Acetyl-Alpha-D-Muramyl(Oyl-L-Ala-Gamma-D-Glu-L-Lys-D-Ala-D-Ala)-Diphosphoundecaprenol 4-Beta-N-Acetylglucosaminlytransferase (EC 2.4.1.227), encoded by gva:HMPREF0424_1101 or lxy:O159_16300.
- ATP + L-Lysine + UDP-N-acetylmuramoyl-L-alanyl-D-glutamate → UDP-N-acetylmuramoyl-L-alanyl-gamma-D-glutamyl-L-lysine + ADP + Phosphate + H+ in the cytosol. UDP-N-acetylmuramoyl-L-alanyl-D-glutamate:L-lysine ligase (EC 6.3.2.7), no gene assigned.
- UDP-N-acetylmuramoyl-L-alanyl-gamma-D-glutamyl-L-lysine + ATP + Ala-Ala → UDPMurAc(oyl-L-Ala-D-gamma-Glu-L-Lys-D-Ala-D-Ala) + ADP + Phosphate + H+ in the cytosol. UDP-N-acetylmuramoyl-L-alanyl-D-glutamyl-L-lysine:alanyl-D-alanine (EC 6.3.2.10), no gene assigned.

Genes: gva:HMPREF0424_1104, slac:SKTS_14590, gva:HMPREF0424_1105, gva:HMPREF0424_1101, lxy:O159_16300, slu:KE3_1649